iCre1355_auto (FarukEfe/McMasterU-iGEM-2025-Modelling): Valine, leucine and isoleucine biosynthesis
Organism: Chlamydomonas reinhardtii
29 reactions and 21 genes.

1. ketol-acid reductoisomerase,  3-Hydroxy-3-methyl-2-oxobutanoic acid forming (KARI_3hmoa), EC 1.1.1.86, 5.4.99.3
   (S)-2-Acetolactate <=> 3-Hydroxy-3-methyl-2-oxobutanoic acid  (chloroplast)
   Genes: Cre10.g434750.t1.2

2. ketol-acid reductoisomerase, (R)-2,3-Dihydroxy-3-methylbutanoate forming (KARI_23dhmb), EC 1.1.1.86
   3-Hydroxy-3-methyl-2-oxobutanoic acid + NADPH + H+ => (R)-2,3-Dihydroxy-3-methylbutanoate + NADP+  (chloroplast)
   Genes: Cre10.g434750.t1.2

3. dihydroxy-acid dehydratase, 3-Methyl-2-oxobutanoate, chloroplast (DHAD_3mob_h), EC 4.2.1.9
   (R)-2,3-Dihydroxy-3-methylbutanoate => 3-Methyl-2-oxobutanoate + H2O  (chloroplast)
   Genes: Cre03.g206600.t1.2

4. dihydroxy-acid dehydratase (DHAD)
   (R)-2,3-Dihydroxy-3-methylpentanoate => (S)-3-Methyl-2-oxopentanoate + H2O  (cytosol)
   Genes: Cre03.g206600.t1.2

5. branched-chain-amino-acid transaminase (BCTA)
   (S)-3-Methyl-2-oxopentanoate + L-Glutamate <=> L-Isoleucine + 2-Oxoglutarate  (cytosol)
   Genes: Cre10.g458050.t1.2

6. branched-chain-amino-acid transaminase, glutamate forming (BCTA_glu)
   L-Leucine + 2-Oxoglutarate <=> 4-Methyl-2-oxopentanoate + L-Glutamate  (cytosol)
   Genes: Cre10.g458050.t1.2

7. branched-chain-amino-acid transaminase, valine forming (BCTA_val)
   L-Valine + 2-Oxoglutarate => 3-Methyl-2-oxobutanoate + L-Glutamate  (cytosol)
   Genes: Cre10.g458050.t1.2

8. 2-isopropylmalate synthase (IPMS)
   Acetyl-CoA + 3-Methyl-2-oxobutanoate + H2O => 3-Carboxy-3-hydroxy-4-methylpentanoate + CoA + H+  (cytosol)
   Genes: Cre06.g258733.t1.1 or Cre06.g258733.t2.1

9. 3-isopropylmalate dehydratase (IMDHT)
   3-Carboxy-3-hydroxy-4-methylpentanoate <=> 2-Isopropylmaleate + H2O  (cytosol)
   Genes: Cre01.g004500.t1.2 and Cre06.g252650.t1.2

10. 3-isopropylmalate dehydratase, 3-Carboxy-2-hydroxy-4-methylpentanoate forming (IMDHT_3c2hmp)
   2-Isopropylmaleate + H2O <=> 3-Carboxy-2-hydroxy-4-methylpentanoate  (cytosol)
   Genes: Cre01.g004500.t1.2 and Cre06.g252650.t1.2

11. 3-isopropylmalate dehydrogenase (IMDH)
   3-Carboxy-2-hydroxy-4-methylpentanoate + NAD+ => 3-Carboxy-4-methyl-2-oxopentanoate + NADH + H+  (cytosol)
   Genes: Cre07.g325400.t1.2

12. 4-Methyl-2-oxopentanoate conversion (MOPC)
   3-Carboxy-4-methyl-2-oxopentanoate + H+ => 4-Methyl-2-oxopentanoate + CO2  (cytosol)

13. isoleucine---tRNA ligase (ILETL)
   ATP + L-Isoleucine + tRNA(Ile) => AMP + Diphosphate + L-Isoleucyl-tRNA(Ile) + H+  (cytosol)
   Genes: Cre16.g651750.t1.2 or Cre16.g651650.t1.1

14. isoleucine-tRNA aminoacylhydrolase (ILETAH)
   L-Isoleucyl-tRNA(Ile) + H2O => L-Isoleucine + tRNA(Ile)  (cytosol)
   Genes: Cre17.g747297.t1.1 or Cre02.g076600.t1.2

15. dihydroxy-acid dehydratase, 3-Methyl-2-oxobutanoate (DHAD_3mob)
   (R)-2,3-Dihydroxy-3-methylbutanoate => 3-Methyl-2-oxobutanoate + H2O  (cytosol)
   Genes: Cre03.g206600.t1.2

16. threonine ammonia-lyase (TAL), EC 4.3.1.19
   L-Threonine => 2-Oxobutanoate + Ammonium  (chloroplast)
   Genes: Cre02.g073200.t1.2

17. acetolactate synthase, 2-Aceto-2-hydroxybutanoate forming (ACAS_2ahbut), EC 2.2.1.6
   2-Oxobutanoate + 2-(alpha-Hydroxyethyl)thiamine diphosphate => (S)-2-Aceto-2-hydroxybutanoate + Thiamine diphosphate  (chloroplast)
   Genes: Cre01.g055453.t1.1 and Cre09.g386758.t1.1

18. ketol-acid reductoisomerase (KARI), EC 1.1.1.86, 5.4.99.3
   (S)-2-Aceto-2-hydroxybutanoate <=> (R)-3-Hydroxy-3-methyl-2-oxopentanoate  (chloroplast)
   Genes: Cre10.g434750.t1.2

19. ketol-acid reductoisomerase, (R)-2,3-Dihydroxy-3-methylpentanoate forming (KARI_23dhmp), EC 1.1.1.86
   (R)-3-Hydroxy-3-methyl-2-oxopentanoate + NADPH + H+ => (R)-2,3-Dihydroxy-3-methylpentanoate + NADP+  (chloroplast)
   Genes: Cre10.g434750.t1.2

20. dihydroxy-acid dehydratase, chloroplast (DHADh), EC 4.2.1.9
   (R)-2,3-Dihydroxy-3-methylpentanoate => (S)-3-Methyl-2-oxopentanoate + H2O  (chloroplast)
   Genes: Cre03.g206600.t1.2

21. branched-chain-amino-acid transaminase, chloroplast (BCTAh), EC 2.6.1.42
   (S)-3-Methyl-2-oxopentanoate + L-Glutamate <=> L-Isoleucine + 2-Oxoglutarate  (chloroplast)
   Genes: Cre10.g458050.t1.2 or Cre02.g081400.t1.2

22. branched-chain-amino-acid transaminase, glutamate forming, chloroplast (BCTA_glu_h), EC 2.6.1.42, 2.6.1.6, 2.6.1.67
   L-Leucine + 2-Oxoglutarate <=> 4-Methyl-2-oxopentanoate + L-Glutamate  (chloroplast)
   Genes: Cre10.g458050.t1.2 or Cre02.g081400.t1.2

23. branched-chain-amino-acid transaminase, valine forming, chloroplast (BCTA_val_h), EC 2.6.1.42, 2.6.1.6
   L-Valine + 2-Oxoglutarate => 3-Methyl-2-oxobutanoate + L-Glutamate  (chloroplast)
   Genes: Cre10.g458050.t1.2 or Cre02.g081400.t1.2

24. valine---tRNA ligase, chloroplast (VALTLh), EC 6.1.1.9
   ATP + L-Valine + tRNA(Val) => AMP + Diphosphate + L-Valyl-tRNA(Val) + H+  (chloroplast)
   Genes: Cre12.g537100.t1.2 or Cre07.g350500.t1.2

25. isoleucine---tRNA ligase (ILETLm)
   ATP + L-Isoleucine + tRNA(Ile) => AMP + Diphosphate + L-Isoleucyl-tRNA(Ile) + H+  (mitochondria)
   Genes: Cre16.g689871.t1.1

26. leucine---tRNA ligase (LEUTL)
   ATP + L-Leucine + tRNA(Leu) => AMP + Diphosphate + L-Leucyl-tRNA(Leu) + H+  (cytosol)
   Genes: Cre13.g578451.t1.1 or Cre06.g293582.t1.1

27. leucine-tRNA aminoacylhydrolase (LEUTAH)
   L-Leucyl-tRNA(Leu) + H2O => L-Leucine + tRNA(Leu)  (cytosol)
   Genes: Cre17.g747297.t1.1 or Cre02.g076600.t1.2

28. valine---tRNA ligase (VALTL)
   ATP + L-Valine + tRNA(Val) => AMP + Diphosphate + L-Valyl-tRNA(Val) + H+  (cytosol)
   Genes: Cre12.g537100.t1.2 or Cre07.g350500.t1.2

29. Valine-tRNA aminoacylhydrolase (VALTAH)
   L-Valyl-tRNA(Val) + H2O => L-Valine + tRNA(Val)  (cytosol)
   Genes: Cre17.g747297.t1.1 or Cre02.g076600.t1.2

Genes: Cre01.g004500.t1.2, Cre06.g252650.t1.2, Cre10.g434750.t1.2, Cre01.g055453.t1.1, Cre09.g386758.t1.1, Cre03.g206600.t1.2, Cre16.g651750.t1.2, Cre16.g651650.t1.1, Cre07.g325400.t1.2, Cre06.g258733.t1.1, Cre06.g258733.t2.1, Cre13.g578451.t1.1, Cre06.g293582.t1.1, Cre02.g073200.t1.2, Cre12.g537100.t1.2, Cre07.g350500.t1.2, Cre16.g689871.t1.1, Cre17.g747297.t1.1, Cre02.g076600.t1.2, Cre10.g458050.t1.2, Cre02.g081400.t1.2